Cardiolipin Biosynthesis CL(i-12:0/i-22:0/i-16:0/i-14:0) (SMP0054481, PW055389)

Organism: Homo sapiens
Category: Disease

Reactions:
1. NADH + Dihydroxyacetone phosphate + Hydrogen Ion => NAD + Glycerol 3-phosphate; catalysed by Glycerol-3-phosphate dehydrogenase [NAD(+)], cytoplasmic (GPD1)
2. Isododecanoyl-CoA + Glycerol 3-phosphate => Coenzyme A + LPA(i-12:0/0:0); catalysed by Glycerol-3-phosphate acyltransferase 1, mitochondrial (GPAM)
3. LPA(i-12:0/0:0) + Isodocosanoyl-CoA => Coenzyme A + PA(i-12:0/i-22:0); catalysed by 1-acyl-sn-glycerol-3-phosphate acyltransferase epsilon (AGPAT5)
4. PA(i-12:0/i-22:0) + Cytidine triphosphate => CDP-DG(i-12:0/i-22:0) + Pyrophosphate; catalysed by Phosphatidate cytidylyltransferase 2 (CDS2); EC 2.7.7.41
5. CDP-DG(i-12:0/i-22:0) + Glycerol 3-phosphate => Cytidine monophosphate + PGP(i-12:0/i-22:0); catalysed by CDP-diacylglycerol--glycerol-3-phosphate 3-phosphatidyltransferase, mitochondrial (PGS1); EC 2.7.8.5
6. Water + PGP(i-12:0/i-22:0) => PG(i-12:0/i-22:0) + Phosphate; catalysed by Phosphatidylglycerophosphatase and protein-tyrosine phosphatase 1 (PTPMT1)
7. PG(i-12:0/i-22:0) + CDP-DG(i-16:0/i-14:0) => Cytidine monophosphate + CL(i-12:0/i-22:0/i-16:0/i-14:0); catalysed by Cardiolipin synthase (CRLS1)

Linked pathways:
Glycolysis via Dihydroxyacetone phosphate

Proteins:
Phosphatidate cytidylyltransferase 2 (CDS2, O95674); Cardiolipin synthase (CRLS1, Q9UJA2); CDP-diacylglycerol--glycerol-3-phosphate 3-phosphatidyltransferase, mitochondrial (PGS1, Q32NB8); Glycerol-3-phosphate acyltransferase 1, mitochondrial (GPAM, Q9HCL2); Glycerol-3-phosphate dehydrogenase [NAD(+)], cytoplasmic (GPD1, P21695); Phosphatidylglycerophosphatase and protein-tyrosine phosphatase 1 (PTPMT1, Q8WUK0); 1-acyl-sn-glycerol-3-phosphate acyltransferase epsilon (AGPAT5, Q9NUQ2)

Metabolites:
CDP-DG(i-12:0/i-22:0); CDP-DG(i-16:0/i-14:0); CL(i-12:0/i-22:0/i-16:0/i-14:0); Coenzyme A; Cytidine monophosphate; Cytidine triphosphate; Dihydroxyacetone phosphate; Glycerol 3-phosphate; Hydrogen Ion; Isodocosanoyl-CoA; Isododecanoyl-CoA; LPA(i-12:0/0:0); NAD; NADH; PA(i-12:0/i-22:0); PG(i-12:0/i-22:0); PGP(i-12:0/i-22:0); Phosphate; Pyrophosphate; Water

Description:
Cardiolipin (CL) is an important component of the inner mitochondrial membrane where it constitutes about 20% of the total lipid composition. It is essential for the optimal function of numerous enzymes that are involved in mitochondrial energy metabolism. (Wikipedia) Cardiolipin biosynthesis occurs mainly in the mitochondria, but there also exists an alternative synthesis route for CDP-diacylglycerol that takes place in the endoplasmic reticulum. This second route may supplement this pathway. All membrane-localized enzymes are coloured dark green in the image. First, dihydroxyacetone phosphate (or glycerone phosphate) from glycolysis is used by the cytosolic enzyme glycerol-3-phosphate dehydrogenase [NAD(+)] to synthesize sn-glycerol 3-phosphate. Second, the mitochondrial outer membrane enzyme glycerol-3-phosphate acyltransferase esterifies an acyl-group to the sn-1 position of sn-glycerol 3-phosphate to form 1-acyl-sn-glycerol 3-phosphate (lysophosphatidic acid or LPA). Third, the enzyme 1-acyl-sn-glycerol-3-phosphate acyltransferase converts LPA into phosphatidic acid (PA or 1,2-diacyl-sn-glycerol 3-phosphate) by esterifying an acyl-group to the sn-2 position of the glycerol backbone. PA is then transferred to the inner mitochondrial membrane to continue cardiolipin synthesis. Fourth, magnesium-dependent phosphatidate cytidylyltransferase catalyzes the conversion of PA into CDP-diacylglycerol. Fifth, CDP-diacylglycerol--glycerol-3-phosphate 3-phosphatidyltransferase synthesizes phosphatidylglycerophosphate (PGP). Sixth, phosphatidylglycerophosphatase and protein-tyrosine phosphatase dephosphorylates PGP to form phosphatidylglycerol (PG). Last, cardiolipin synthase catalyzes the synthesis of cardiolipin by transferring a phosphatidyl group from a second CDP-diacylglycerol to PG. It requires a divalent metal cation cofactor. Newly synthesized cardiolipins undergo remodeling, a process carried out by the enzyme tafazzin. A mutated tafazzin gene disrupts this post-synthetic remodeling and causes Barth syndrome (BTHS), an X-linked human disease (PMID: 16973164). BTHS patients seem to lack acyl specificity and consequently, many potential cardiolipin species can exist (PMID: 16226238).

References:
PMID 16678169, PMID 21173190, PMID 22409430, PMID 18238778, PMID 16460752, PMID 24549054, PMID 7772607, PMID 14702039, PMID 17974005